One subsystem of SRR9274662.asm1 (Gibbons-Lab/2021_microbiome_course_data), a genome-scale metabolic model of an organism or community that the file does not name: 6 reactions and 1 gene.
The model file names no subsystems; reactions are grouped by the subsystem or pathway that their identifiers have in BiGG, VMH, KEGG or MetaCyc, so a group may be only a fragment of its pathway.

1. Acetamide transport, extracellular
   Acetamide [extracellular space] -> Acetamide [cytosol]

2. Release of biotin across the basolatral membrane
   Biotin [cytosol] <-> Biotin [extracellular space]

3. DH23t
   2,3-Dihydroxybenzoate [cytosol] + H+ [cytosol] -> 2,3-dihydroxybenzoate [extracellular space]

4. DHPt
   4,5-dihydroxy-2,3-pentanedione [cytosol] -> 4,5-dihydroxy-2,3-pentanedione [extracellular space]

5. HAMt
   Hydroxylamine [extracellular space] -> Hydroxylamine [cytosol]

6. Inorganic phosphate exchange, diffusion
   Phosphate [cytosol] -> Phosphate [extracellular space]
   Genes: k141_8_7

Subsystem: Transport of unknown mechanism